2702.173 (emmamglass/Gardnerella_Pangenome): Lysine biosynthesis
Organism: Gardnerella vaginalis
4 reactions and 6 genes.
The model file names no subsystems; reactions are grouped by the subsystem or pathway that their identifiers have in BiGG, VMH, KEGG or MetaCyc, so a group may be only a fragment of its pathway.
Gene identifiers with a prefix, such as blo:BL1356, appear to be sequence matches in KEGG and can belong to other species.

- meso-2,6-Diaminopimelate + ATP + UDP-N-acetylmuramoyl-L-alanyl-D-glutamate -> UDP-N-acetylmuramoyl-L-alanyl-D-gamma-glutamyl-meso-2-6-diaminopimelate + ADP + Phosphate + H+ in the cytosol. Udp-N-Acetylmuramoyl-L-Alanyl-D-Glutamate:(L)-Meso-2,6-Diaminoheptanedioate Gamma-Ligase (Adp-Forming) (EC 6.3.2.13), encoded by blo:BL1356 or sclf:BB341_21610.
- Ala-Ala + UDP-N-acetylmuramoyl-L-alanyl-D-gamma-glutamyl-meso-2-6-diaminopimelate + ATP <-> UDP-N-acetylmuramoyl-L-alanyl-D-glutamyl-6-carboxy-L-lysyl-D-alanyl- D-alanine + ADP + Phosphate + H+ in the cytosol. UDP-N-acetylmuramoyl-L-alanyl-D-glutamyl-meso-2,6-diaminopimeloyl-D-alanyl-D-alanine synthetase (EC 6.3.2.10, 6.3.2.15), encoded by slac:SKTS_14590 or gva:HMPREF0424_1105.
- N-Succinyl-L-2,6-diaminopimelate + H2O <-> LL-2,6-Diaminopimelate + Succinate in the cytosol. N-Succinyl-LL-2,6-diaminoheptanedioate amidohydrolase (EC 3.5.1.18), encoded by sgo:SGO_0459.
- N-acetyl-LL-2,6-diaminopimelate + 2-Oxoglutarate <-> L-2-Acetamido-6-oxopimelate + L-Glutamate in the cytosol. Acetyl-L,L-diaminopimelate aminotransferase (EC 2.6.1.-), encoded by ppy:PPE_03297.